Organism: Homo sapiens
Category: Metabolic

Description
A triglyceride (TG, triacylglycerol, TAG, or triacylglyceride) is an ester derived from glycerol and three fatty acids. Triglycerides are the main constituents of body fat in humans and other animals, as well as vegetable fat. They are also present in the blood to enable the bidirectional transference of adipose fat and blood glucose from the liver, and are a major component of human skin oils. (Wikipedia) De novo biosynthesis of triglycerides is also known as the phosphatidic acid pathway, and it is mainly associated with the liver and adipose tissue. All membrane-localized enzymes are coloured dark green in the image. First, dihydroxyacetone phosphate (or glycerone phosphate) from glycolysis is used by the cytosolic enzyme glycerol-3-phosphate dehydrogenase [NAD(+)] to synthesize sn-glycerol 3-phosphate. Second, the mitochondrial outer membrane enzyme glycerol-3-phosphate acyltransferase esterifies an acyl-group to the sn-1 position of sn-glycerol 3-phosphate to form 1-acyl-sn-glycerol 3-phosphate (lysophosphatidic acid or LPA). The next three steps are localized to the endoplasmic reticulum membrane. The enzyme 1-acyl-sn-glycerol-3-phosphate acyltransferase converts LPA into phosphatidic acid (1,2-diacyl-sn-glycerol 3-phosphate) by esterifying an acyl-group to the sn-2 position of the glycerol backbone. Next, magnesium-dependent phosphatidate phosphatase catalyzes the conversion of phosphatidic acid into diacylglycerol. Last, the enzyme diacylglycerol O-acyltransferase synthesizes triacylglycerol from diacylglycerol and a fatty acyl-CoA.

Steps
1. NADH + Dihydroxyacetone phosphate + Hydrogen Ion => NAD + Glycerol 3-phosphate; catalysed by Glycerol-3-phosphate dehydrogenase [NAD(+)], cytoplasmic (GPD1)
2. Anteisopentacosanoyl-CoA + Glycerol 3-phosphate => Coenzyme A + LPA(a-25:0/0:0); catalysed by Glycerol-3-phosphate acyltransferase 1, mitochondrial (GPAM)
3. LPA(a-25:0/0:0) + Lauroyl-CoA => Coenzyme A + PA(a-25:0/12:0); catalysed by 1-acyl-sn-glycerol-3-phosphate acyltransferase alpha (AGPAT1)
4. Water + PA(a-25:0/12:0) => Phosphate + DG(a-25:0/12:0/0:0); catalysed by Phosphatidate phosphatase LPIN1 (LPIN1)
5. Eicosanoyl-CoA + DG(a-25:0/12:0/0:0) => Coenzyme A + TG(a-25:0/12:0/20:0); catalysed by Diacylglycerol O-acyltransferase 1 (DGAT1)

Linked pathways
Glycolysis via Dihydroxyacetone phosphate

Proteins
Glycerol-3-phosphate acyltransferase 1, mitochondrial (GPAM, Q9HCL2); Glycerol-3-phosphate dehydrogenase [NAD(+)], cytoplasmic (GPD1, P21695); 1-acyl-sn-glycerol-3-phosphate acyltransferase alpha (AGPAT1, Q99943); Diacylglycerol O-acyltransferase 1 (DGAT1, O75907); Phosphatidate phosphatase LPIN1 (LPIN1, Q14693)

Metabolites
Anteisopentacosanoyl-CoA; Coenzyme A; DG(a-25:0/12:0/0:0); Dihydroxyacetone phosphate; Eicosanoyl-CoA; Glycerol 3-phosphate; Hydrogen Ion; LPA(a-25:0/0:0); Lauroyl-CoA; NAD; NADH; PA(a-25:0/12:0); Phosphate; TG(a-25:0/12:0/20:0); Water

References
PMID 18238778, PMID 21873652, PMID 16214399, PMID 8944226, PMID 24549054, PMID 7772607, PMID 14702039, PMID 17974005

Pathway: De Novo Triacylglycerol Biosynthesis TG(a-25:0/12:0/20:0) (SMP0038773, PW039677)